Inositol phosphate metabolism in Xanthomonas campestris pv. campestris (strain B100)
Subsystem of Path2Models BMID000000141117, a genome-scale metabolic model of Xanthomonas campestris pv. campestris (strain B100). It holds 10 reactions and 12 genes.
The model assigns no subsystems; reactions are grouped by the KEGG pathway of their KEGG reaction, so a group may be only a fragment of its pathway. Arrows are two-way because the pipeline did not curate directions.

1. D-glyceraldehyde-3-phosphate aldose-ketose-isomerase, EC 5.3.1.1
   glycerone phosphate ⇌ D-glyceraldehyde 3-phosphate  (intracellular)
   Genes: xccb100_1631 or MetaCyc_GHW4_1657_MONOMER

2. 1D-myo-Inositol 3-phosphate phosphohydrolase, EC 3.1.3.25
   H2O + 1D-myo-inositol 3-phosphate(2-) ⇌ myo-inositol + phosphate  (intracellular)
   Genes: xccb100_1901

3. 1D-myo-Inositol 4-phosphate phosphohydrolase, EC 3.1.3.25
   H2O + 1D-myo-inositol 4-phosphate(2-) ⇌ myo-inositol + phosphate  (intracellular)
   Genes: xccb100_1901

4. 1D-myo-Inositol 1-phosphate phosphohydrolase, EC 3.1.3.25
   H2O + 1D-myo-inositol 1-phosphate(2-) ⇌ myo-inositol + phosphate  (intracellular)
   Genes: xccb100_1901 or MetaCyc_GHW4_1937_MONOMER

5. CDP-diacylglycerol:myo-inositol 3-phosphatidyltransferase, EC 2.7.8.11
   H(+) + CMP + a 1-phosphatidyl-1D-myo-inositol ⇌ myo-inositol + a CDP-diacylglycerol  (intracellular)
   Genes: MetaCyc_GHW4_538_MONOMER

6. myo-Inositol-hexakisphosphate 3-phosphohydrolase, EC 3.1.3.62, 3.1.3.8
   H2O + 1D-myo-inositol hexakisphosphate ⇌ 1D-myo-inositol 1,2,4,5,6-pentakisphosphate(10-) + phosphate  (intracellular)
   Genes: xccb100_1788 or MetaCyc_GHW4_1822_MONOMER

7. myo-inositol-hexakisphosphate 4-phosphohydrolase, EC 3.1.3.26, 3.1.3.62
   H2O + 1D-myo-inositol hexakisphosphate ⇌ 1D-myo-inositol 1,2,3,5,6-pentakisphosphate(10-) + phosphate  (intracellular)
   Genes: xccb100_3594

8. 1-Phosphatidyl-D-myo-inositol inositolphosphohydrolase, EC 3.1.4.3, 4.6.1.13
   H2O + a 1-phosphatidyl-1D-myo-inositol ⇌ 1,2-diacyl-sn-glycerol + 1D-myo-inositol 1-phosphate(2-)  (intracellular)
   Genes: xccb100_1159 or xccb100_3406

9. 3-Oxopropanoate:NAD+ oxidoreductase (decarboxylating, CoA-acetylating), EC 1.2.1.-, 1.2.1.18, 1.2.1.27
   CoA + 3-oxopropanoate + NAD(+) ⇌ NADH(2-) + CO(2) + acetyl-CoA(4-)  (intracellular)
   Genes: xccb100_3043 or MetaCyc_GHW4_3107_MONOMER

10. 3-Oxopropanoate:NADP+ oxidoreductase (decarboxylating, CoA-acetylating), EC 1.2.1.-, 1.2.1.18
   CO(2) + acetyl-CoA(4-) + NADPH ⇌ CoA + 3-oxopropanoate + NADP(+)  (intracellular)
   Genes: xccb100_3043